Galactose Metabolism (SMP0401735)

Organism: Alistipes shahii WAL 8301
Category: Metabolite Pathway / Metabolic
Propagated by homology from SMP0000841

Description:
Galactose can be synthesized through two pathways: melibiose degradation involving an alpha galactosidase and lactose degradation involving a beta galactosidase. Melibiose is first transported inside the cell through the melibiose:Li+/Na+/H+ symporter. Once inside the cell, melibiose is degraded through alpha galactosidase into an alpha-D-galactose and a beta-D-glucose. The beta-D-glucose is phosphorylated by a glucokinase to produce a beta-D-glucose-6-phosphate which can spontaneously be turned into a alpha D glucose 6 phosphate. This alpha D-glucose-6-phosphate is metabolized into a glucose -1-phosphate through a phosphoglucomutase-1. The glucose -1-phosphate is transformed into a uridine diphosphate glucose through UTP--glucose-1-phosphate uridylyltransferase. The product, uridine diphosphate glucose, can undergo a reversible reaction in which it can be turned into uridine diphosphategalactose through an UDP-glucose 4-epimerase. Galactose can also be produced by lactose degradation involving a lactose permease to uptake lactose from the environment and a beta-galactosidase to turn lactose into Beta-D-galactose. Beta-D-galactose can also be uptaken from the environment through a galactose proton symporter. Galactose is degraded through the following process: Beta-D-galactose is introduced into the cytoplasm through a galactose proton symporter, or it can be synthesized from an alpha lactose that is introduced into the cytoplasm through a lactose permease. Alpha lactose interacts with water through a beta-galactosidase resulting in a beta-D-glucose and beta-D-galactose. Beta-D-galactose is isomerized into D-galactose. D-Galactose undergoes phosphorylation through a galactokinase, hence producing galactose 1 phosphate. On the other side of the pathway, a gluose-1-phosphate (product of the interaction of alpha-D-glucose 6-phosphate with a phosphoglucomutase resulting in a alpha-D-glucose-1-phosphate, an isomer of Glucose 1-phosphate, or an isomer of Beta-D-glucose 1-phosphate) interacts with UTP and a hydrogen ion in order to produce a uridine diphosphate glucose. This is followed by the interaction of galactose-1-phosphate with an established amount of uridine diphosphate glucose through a galactose-1-phosphate uridylyltransferase, which in turn output a glucose-1-phosphate and a uridine diphosphate galactose. The glucose -1-phosphate is transformed into a uridine diphosphate glucose through UTP--glucose-1-phosphate uridylyltransferase. The product, uridine diphosphate glucose, can undergo a reversible reaction in which it can be turned into uridine diphosphategalactose through an UDP-glucose 4-epimerase, and so the cycle can keep going as long as more lactose or galactose is imported into the cell